Cholesterol metabolism in Escherichia coli
Subsystem of Escherichia_coli_str_K_12_substr_MG1655.mat&Lactobacillus_plantarum_JDM1.mat (Aruldoss-Immanuel/Community_model), a genome-scale metabolic model of Escherichia coli. It holds 8 reactions and 6 genes.

1. Dimethylallyltranstransferase
   Dimethylallyl diphosphate + Isopentenyl diphosphate -> Geranyl diphosphate + Diphosphate  (c org1)
   Genes: 511145.12.peg.3281_org1

2. Geranyltranstransferase
   Geranyl diphosphate + Isopentenyl diphosphate -> Farnesyl diphosphate + Diphosphate  (c org1)
   Genes: 511145.12.peg.3281_org1

3. Farnesyltranstransferase
   Farnesyl diphosphate + Isopentenyl diphosphate -> 2-trans,6-trans,10-trans-geranylgeranyl diphosphate(3-) + Diphosphate  (c org1)
   Genes: 511145.12.peg.3281_org1

4. Dimethylallyltranstransferase
   Dimethylallyl diphosphate + Isopentenyl diphosphate -> Geranyl diphosphate + Diphosphate  (c org2)
   Genes: 644042.15.peg.1377_org2 and 644042.15.peg.1377_org2 and 644042.15.peg.1377_org2 and 644042.15.peg.1377_org2

5. Geranyltranstransferase
   Geranyl diphosphate + Isopentenyl diphosphate -> Farnesyl diphosphate + Diphosphate  (c org2)
   Genes: 644042.15.peg.1377_org2 and 644042.15.peg.1377_org2 and 644042.15.peg.1377_org2 and 644042.15.peg.1377_org2

6. Farnesyltranstransferase
   Farnesyl diphosphate + Isopentenyl diphosphate -> 2-trans,6-trans,10-trans-geranylgeranyl diphosphate(3-) + Diphosphate  (c org2)
   Genes: 644042.15.peg.895_org2 or 644042.15.peg.1377_org2 or (644042.15.peg.951_org2 or 644042.15.peg.894_org2) or 644042.15.peg.1377_org2

7. Farnesyltranstransferase (Trans, Trans, Cis-Geranylgeranyl Diphosphate-Generating)
   Farnesyl diphosphate + Isopentenyl diphosphate -> Diphosphate + trans,trans,cis-Geranylgeranyl diphosphate  (c org2)
   Genes: 644042.15.peg.1757_org2

8. (R)-Mevalonate:NADP+ Oxidoreductase (Coa Acylating)
   Coenzyme A + (R)-mevalonate + 2 Nicotinamide adenine dinucleotide phosphate <-> 2 proton + Hydroxymethylglutaryl-CoA + 2 Nicotinamide adenine dinucleotide phosphate - reduced  (c org2)